A KEGG organism pathway
Organism: Caenibius sp. WL (Prokaryotes > Bacteria > Alphaproteobacteria > Caenibius)
The steps and any description are KEGG's general ones. This genome's genes are matched to them by orthology.
Only part of this genome's gene assignments is listed here. (part 7 of 7)

Further reactions
* N-Carbamoylputrescine <=> Putrescine. N-Carbamoylputrescine + H2O <=> Putrescine + CO2 + Ammonia (R01152, EC 3.5.1.53). Catalysed by N-carbamoylputrescine amidase: aguB (K5X80_04975).
* 4-Aminobutyraldehyde <=> 4-Aminobutanoate. 4-Aminobutyraldehyde + NADP+ + H2O <=> 4-Aminobutanoate + NADPH + H+ (R01986, EC 1.2.1.3). Catalysed by aldehyde dehydrogenase (NAD+): K5X80_05215, K5X80_12720.
* 4-Aminobutyraldehyde <=> 4-Aminobutanoate. 4-Aminobutyraldehyde + NAD+ + H2O <=> 4-Aminobutanoate + NADH + H+ (R02549, EC 1.2.1.3). Catalysed by aldehyde dehydrogenase (NAD+): K5X80_05215, K5X80_12720.
* Carboxyspermidine <=> Spermidine. Carboxyspermidine <=> Spermidine + CO2 (R09081, EC 4.1.1.96). Catalysed by carboxynorspermidine decarboxylase: K5X80_11530.
* Agmatine <=> N1-[(S)-3-amino-3-carboxypropyl]agmatine. N1-[(S)-3-amino-3-carboxypropyl]agmatine + NADP+ + H2O <=> Agmatine + L-Aspartate 4-semialdehyde + NADPH + H+ (R13291, EC 1.5.1.55). Catalysed by carboxyaminopropylagmatine dehydrogenase: K5X80_11540.
* 3,4-Dihydroxymandelaldehyde <=> 3,4-Dihydroxyphenylethyleneglycol. 3,4-Dihydroxyphenylethyleneglycol + NAD+ <=> 3,4-Dihydroxymandelaldehyde + NADH + H+ (R04880, EC 1.1.1.1). Catalysed by alcohol dehydrogenase: K5X80_05590; S-(hydroxymethyl)glutathione dehydrogenase / alcohol dehydrogenase: K5X80_01430.
* L-Glutamate 5-semialdehyde <=> L-Glutamate. L-Glutamate 5-semialdehyde + NAD+ + H2O <=> L-Glutamate + NADH + H+ (R00245, EC 1.2.1.88). Catalysed by RHH-type transcriptional regulator, proline utilization regulon repressor / proline dehydrogenase / delta 1-pyrroline-5-carboxylate dehydrogenase: putA.
* 3'-Phosphoadenylyl sulfate <=> Adenylyl sulfate. 3'-Phosphoadenylyl sulfate + H2O <=> Adenylyl sulfate + Orthophosphate (R00508, EC 3.1.3.7). Catalysed by 3'(2'), 5'-bisphosphate nucleotidase: K5X80_02810.
* sn-Glycerol 3-phosphate <=> Glycerone phosphate. sn-Glycerol 3-phosphate + NAD+ <=> Glycerone phosphate + NADH + H+ (R00842, EC 1.1.1.94). Catalysed by glycerol-3-phosphate dehydrogenase (NAD(P)+): K5X80_12335.
* sn-Glycerol 3-phosphate <=> Glycerone phosphate. sn-Glycerol 3-phosphate + NADP+ <=> Glycerone phosphate + NADPH + H+ (R00844, EC 1.1.1.94). Catalysed by glycerol-3-phosphate dehydrogenase (NAD(P)+): K5X80_12335.
* sn-Glycerol 3-phosphate <=> Glycerol. ATP + Glycerol <=> ADP + sn-Glycerol 3-phosphate (R00847, EC 2.7.1.30). Catalysed by glycerol kinase: glpK (K5X80_15810).
* sn-Glycerol 3-phosphate <=> Glycerone phosphate. sn-Glycerol 3-phosphate + FAD <=> Glycerone phosphate + FADH2 (R00848, EC 1.1.5.3). Catalysed by glycerol-3-phosphate dehydrogenase: K5X80_03470.
* sn-Glycerol 3-phosphate <=> 1-Acyl-sn-glycerol 3-phosphate. Acyl phosphate + sn-Glycerol 3-phosphate <=> 1-Acyl-sn-glycerol 3-phosphate + Orthophosphate (R12241, EC 2.3.1.275). Catalysed by acyl phosphate:glycerol-3-phosphate acyltransferase: plsY (K5X80_11505).
* CDP-diacylglycerol <=> Phosphatidylglycerophosphate. CDP-diacylglycerol + sn-Glycerol 3-phosphate <=> CMP + Phosphatidylglycerophosphate (R01801, EC 2.7.8.5). Catalysed by CDP-diacylglycerol---glycerol-3-phosphate 3-phosphatidyltransferase: pgsA (K5X80_11615).
* Cardiolipin <=> Phosphatidylglycerol. 2 Phosphatidylglycerol <=> Cardiolipin + Glycerol (R07390, EC 2.7.8.-). Catalysed by cardiolipin synthase A/B: cls (K5X80_06830).
* D-Glucose 6-phosphate <=> D-Fructose 6-phosphate (R00771, EC 5.3.1.9). Catalysed by glucose-6-phosphate isomerase: pgi.
* Glutathione <=> Cys-Gly. Glutathione + H2O <=> Cys-Gly + L-Glutamate (R00494, EC 3.4.19.13). Catalysed by gamma-glutamyltranspeptidase / glutathione hydrolase: ggt (K5X80_02460).
* Cys-Gly <=> Glycine + L-Cysteine. Cys-Gly + H2O <=> L-Cysteine + Glycine (R00899, EC 3.4.11.1, 3.4.11.2). Catalysed by leucyl aminopeptidase: K5X80_06815, K5X80_15235; aminopeptidase N: pepN (K5X80_01885).
* Glutathione <=> (5-L-Glutamyl)-L-amino acid. Glutathione + L-Amino acid <=> Cys-Gly + (5-L-Glutamyl)-L-amino acid (R01262, EC 2.3.2.2). Catalysed by gamma-glutamyltranspeptidase / glutathione hydrolase: ggt.
* Glutathione <=> R-S-Glutathione. RX + Glutathione <=> Halide + R-S-Glutathione (R03522, EC 2.5.1.18). Catalysed by glutathione S-transferase: K5X80_00045, gstA (K5X80_00855), K5X80_02140, K5X80_03390, K5X80_04905, K5X80_07385, K5X80_07400, K5X80_07415.
* R-S-Glutathione <=> R-S-Cysteinylglycine. R-S-Glutathione + H2O <=> R-S-Cysteinylglycine + L-Glutamate (R03916, EC 2.3.2.2). Catalysed by gamma-glutamyltranspeptidase / glutathione hydrolase: ggt.
* R-S-Cysteinylglycine <=> S-Substituted L-cysteine. R-S-Cysteinylglycine + H2O <=> S-Substituted L-cysteine + Glycine (R04951, EC 3.4.11.1, 3.4.11.2). Catalysed by leucyl aminopeptidase: K5X80_06815, K5X80_15235; aminopeptidase N: pepN.
* Glutathione disulfide <=> Glutathione. 2 Glutathione + NADP+ <=> Glutathione disulfide + NADPH + H+ (R00115, EC 1.8.1.7). Catalysed by glutathione reductase (NADPH): gorA (K5X80_11465).
* Glutathione disulfide <=> Glutathione. Hydrogen peroxide + 2 Glutathione <=> Glutathione disulfide + 2 H2O (R00274, EC 1.11.1.9). Catalysed by glutathione peroxidase: K5X80_06135, K5X80_09445.
* Glutathione disulfide <=> Glutathione. 2 Glutathione + ROOH <=> Glutathione disulfide + H2O + ROH (R12578, EC 1.11.1.27). Catalysed by glutaredoxin/glutathione-dependent peroxiredoxin: K5X80_11340.
* 4-Hydroxy-2-oxoglutarate <=> Glyoxylate. 4-Hydroxy-2-oxoglutarate <=> Pyruvate + Glyoxylate (R00470, EC 4.1.3.42). Catalysed by 2-dehydro-3-deoxyphosphogluconate aldolase / (4S)-4-hydroxy-2-oxoglutarate aldolase: eda.
* L-Asparagine <=> L-Aspartate. ATP + L-Aspartate + L-Glutamine + H2O <=> AMP + Diphosphate + L-Asparagine + L-Glutamate (R00578, EC 6.3.5.4). Catalysed by asparagine synthase (glutamine-hydrolysing): K5X80_09585.
* ITP <=> IMP. ITP + H2O <=> IMP + Diphosphate (R00720, EC 3.6.1.66). Catalysed by XTP/dITP diphosphohydrolase: rdgB; nucleoside triphosphate diphosphatase: mazG.
* ITP <=> IDP. ATP + IDP <=> ADP + ITP (R00722, EC 2.7.4.6). Catalysed by nucleoside-diphosphate kinase: ndk.
* Ethanol <=> Acetaldehyde. Ethanol + NADP+ <=> Acetaldehyde + NADPH + H+ (R00746, EC 1.1.1.2). Catalysed by alcohol dehydrogenase (NADP+): K5X80_15510.
* Ethanol <=> Acetaldehyde. Ethanol + NAD+ <=> Acetaldehyde + NADH + H+ (R00754, EC 1.1.1.1). Catalysed by alcohol dehydrogenase: K5X80_05590; S-(hydroxymethyl)glutathione dehydrogenase / alcohol dehydrogenase: K5X80_01430.
* Dolichyl phosphate D-mannose <=> GDP-mannose + Dolichyl phosphate. GDP-mannose + Dolichyl phosphate <=> GDP + Dolichyl phosphate D-mannose (R01009, EC 2.4.1.83). Catalysed by dolichol-phosphate mannosyltransferase: K5X80_06210.
* ADP-ribose <=> D-Ribose 5-phosphate. ADP-ribose + H2O <=> AMP + D-Ribose 5-phosphate (R01054, EC 3.6.1.13, 3.6.1.-). Catalysed by ADP-ribose diphosphatase: K5X80_06755.
* Butanal <=> Butanoyl-CoA. Butanal + CoA + NAD+ <=> Butanoyl-CoA + NADH + H+ (R01172, EC 1.2.1.10). Catalysed by acetaldehyde dehydrogenase: K5X80_05365.
* O-Acetyl-L-homoserine <=> L-Homocysteine. O-Acetyl-L-homoserine + Hydrogen sulfide <=> L-Homocysteine + Acetate (R01287, EC 2.5.1.49). Catalysed by O-acetylhomoserine (thiol)-lyase: K5X80_09310.
* Acyl-[acyl-carrier protein] <=> trans-2,3-Dehydroacyl-[acyl-carrier protein]. Acyl-[acyl-carrier protein] + NADP+ <=> trans-2,3-Dehydroacyl-[acyl-carrier protein] + NADPH + H+ (R01404, EC 1.3.1.10). Catalysed by enoyl-[acyl-carrier protein] reductase I: fabI.
* Cob(I)alamin <=> Cobamide coenzyme. ATP + Cob(I)alamin <=> Triphosphate + Cobamide coenzyme (R01492, EC 2.5.1.17). Catalysed by cob(I)alamin adenosyltransferase: K5X80_00325; cob(I)alamin adenosyltransferase: cobO.
* Deoxycytidine <=> dCMP. dCMP + H2O <=> Deoxycytidine + Orthophosphate (R01664, EC 3.1.3.5). Catalysed by 5'/3'-nucleotidase: surE.
* Pyridoxal <=> Pyridoxamine. Pyridoxamine + H2O + Oxygen <=> Pyridoxal + Ammonia + Hydrogen peroxide (R01710, EC 1.4.3.5). Catalysed by pyridoxamine 5'-phosphate oxidase: pdxH.
* Pyridoxal <=> Pyridoxine. Pyridoxine + Oxygen <=> Pyridoxal + Hydrogen peroxide (R01711, EC 1.4.3.5). Catalysed by pyridoxamine 5'-phosphate oxidase: pdxH.
* (R)-S-Lactoylglutathione <=> (R)-Lactate. (R)-S-Lactoylglutathione + H2O <=> Glutathione + (R)-Lactate (R01736, EC 3.1.2.6). Catalysed by hydroxyacylglutathione hydrolase: gloB (K5X80_02830), K5X80_07795.
* O-Acetyl-L-homoserine <=> L-Homoserine. Acetyl-CoA + L-Homoserine <=> CoA + O-Acetyl-L-homoserine (R01776, EC 2.3.1.31). Catalysed by homoserine O-acetyltransferase/O-succinyltransferase: K5X80_04885.
* Quinate <=> 3-Dehydroquinate. Quinate + PQQ <=> PQQH2 + 3-Dehydroquinate (R01873, EC 1.1.5.8). Catalysed by quinate dehydrogenase (quinone): K5X80_04025.
* O-Acetyl-L-homoserine <=> L-Homocysteine. O-Acetyl-L-homoserine + Thiosulfate + Thioredoxin + H+ <=> L-Homocysteine + Sulfite + Thioredoxin disulfide + Acetate (R02026). Catalysed by cystathionine gamma-synthase: metB; O-acetylhomoserine (thiol)-lyase: K5X80_09310.
* Imidazole-4-acetaldehyde <=> Imidazole-4-acetate. Imidazole-4-acetaldehyde + NAD+ + H2O <=> Imidazole-4-acetate + NADH + H+ (R04065, EC 1.2.1.3). Catalysed by aldehyde dehydrogenase (NAD+): K5X80_05215, K5X80_12720.
* Nicotinamide-beta-riboside <=> Nicotinamide D-ribonucleotide. Nicotinamide D-ribonucleotide + H2O <=> Nicotinamide-beta-riboside + Orthophosphate (R02323, EC 3.1.3.5). Catalysed by 5'/3'-nucleotidase: surE.
* Nicotinamide D-ribonucleotide <=> NAD+. NAD+ + H2O <=> AMP + Nicotinamide D-ribonucleotide (R00103, EC 3.6.1.22, 3.6.1.9). Catalysed by NAD+ diphosphatase: nudC; nucleoside triphosphate diphosphatase: mazG.
* Nicotinamide D-ribonucleotide <=> NAD+. ATP + Nicotinamide D-ribonucleotide <=> Diphosphate + NAD+ (R00137, EC 2.7.7.18). Catalysed by nicotinate-nucleotide adenylyltransferase: K5X80_02100.
* Nicotinamide D-ribonucleotide <=> Nicotinate D-ribonucleotide. Nicotinamide D-ribonucleotide + H2O <=> Nicotinate D-ribonucleotide + Ammonia (R02322, EC 3.5.1.42). Catalysed by nicotinamide-nucleotide amidase: K5X80_10110, K5X80_12635.
* Deoxycytidine <=> Deoxyuridine. Deoxycytidine + H2O <=> Deoxyuridine + Ammonia (R02485, EC 3.5.4.5). Catalysed by cytidine deaminase: K5X80_00125.
* Deoxyuridine <=> dUMP. dUMP + H2O <=> Deoxyuridine + Orthophosphate (R02102, EC 3.1.3.5). Catalysed by 5'/3'-nucleotidase: surE.
* (R)-S-Lactoylglutathione <=> Methylglyoxal. (R)-S-Lactoylglutathione <=> Glutathione + Methylglyoxal (R02530, EC 4.4.1.5). Catalysed by lactoylglutathione lyase: K5X80_15545.
* beta-D-Fructose 6-phosphate <=> alpha-D-Glucose 6-phosphate. alpha-D-Glucose 6-phosphate <=> beta-D-Fructose 6-phosphate (R02740, EC 5.3.1.9). Catalysed by glucose-6-phosphate isomerase: pgi.
* 3-Oxoacyl-[acyl-carrier protein] <=> (3R)-3-Hydroxyacyl-[acyl-carrier protein]. (3R)-3-Hydroxyacyl-[acyl-carrier protein] + NADP+ <=> 3-Oxoacyl-[acyl-carrier protein] + NADPH + H+ (R02767, EC 1.1.1.100). Catalysed by 3-oxoacyl-[acyl-carrier protein] reductase: fabG, K5X80_12375, K5X80_14640.
* (3R)-3-Hydroxyacyl-[acyl-carrier protein] <=> trans-2,3-Dehydroacyl-[acyl-carrier protein]. (3R)-3-Hydroxyacyl-[acyl-carrier protein] <=> trans-2,3-Dehydroacyl-[acyl-carrier protein] + H2O (R10208, EC 4.2.1.59). Catalysed by 3-hydroxyacyl-[acyl-carrier-protein] dehydratase: fabZ.
* UDP-N-acetylmuramoyl-L-alanine <=> UDP-N-acetylmuramoyl-L-alanyl-D-glutamate. ATP + UDP-N-acetylmuramoyl-L-alanine + D-Glutamate <=> ADP + Orthophosphate + UDP-N-acetylmuramoyl-L-alanyl-D-glutamate (R02783, EC 6.3.2.9). Catalysed by UDP-N-acetylmuramoylalanine--D-glutamate ligase: murD (K5X80_15145).
* UDP-N-acetylmuramoyl-L-alanyl-gamma-D-glutamyl-L-lysine <=> UDPMurNAc(oyl-L-Ala-D-gamma-Glu-L-Lys-D-Ala-D-Ala). ATP + UDP-N-acetylmuramoyl-L-alanyl-gamma-D-glutamyl-L-lysine + D-Alanyl-D-alanine <=> ADP + Orthophosphate + UDPMurNAc(oyl-L-Ala-D-gamma-Glu-L-Lys-D-Ala-D-Ala) (R04573, EC 6.3.2.10). Catalysed by UDP-N-acetylmuramoyl-tripeptide--D-alanyl-D-alanine ligase: K5X80_15155.
* UDPMurNAc(oyl-L-Ala-D-gamma-Glu-L-Lys-D-Ala-D-Ala) <=> MurAc(oyl-L-Ala-D-gamma-Glu-L-Lys-D-Ala-D-Ala)-diphospho-undecaprenol. UDPMurNAc(oyl-L-Ala-D-gamma-Glu-L-Lys-D-Ala-D-Ala) + di-trans,poly-cis-Undecaprenyl phosphate <=> UMP + MurAc(oyl-L-Ala-D-gamma-Glu-L-Lys-D-Ala-D-Ala)-diphospho-undecaprenol (R05629, EC 2.7.8.13). Catalysed by phospho-N-acetylmuramoyl-pentapeptide-transferase: mraY.
* MurAc(oyl-L-Ala-D-gamma-Glu-L-Lys-D-Ala-D-Ala)-diphospho-undecaprenol <=> Undecaprenyl-diphospho-N-acetylmuramoyl-(N-acetylglucosamine)-L-alanyl-gamma-D-glutamyl-L-lysyl-D-alanyl-D-alanine. MurAc(oyl-L-Ala-D-gamma-Glu-L-Lys-D-Ala-D-Ala)-diphospho-undecaprenol + UDP-N-acetyl-alpha-D-glucosamine <=> Undecaprenyl-diphospho-N-acetylmuramoyl-(N-acetylglucosamine)-L-alanyl-gamma-D-glutamyl-L-lysyl-D-alanyl-D-alanine + UDP (R05662, EC 2.4.1.227). Catalysed by UDP-N-acetylglucosamine--N-acetylmuramyl-(pentapeptide) pyrophosphoryl-undecaprenol N-acetylglucosamine transferase: murG.
* XTP <=> Xanthosine 5'-phosphate. XTP + H2O <=> Xanthosine 5'-phosphate + Diphosphate (R02720, EC 3.6.1.66). Catalysed by XTP/dITP diphosphohydrolase: rdgB.
* Pantetheine <=> Pantetheine 4'-phosphate. ATP + Pantetheine <=> ADP + Pantetheine 4'-phosphate (R02971, EC 2.7.1.33). Catalysed by type III pantothenate kinase: K5X80_09755.
* UDP-N-acetylmuramoyl-L-alanine <=> UDP-N-acetylmuramate. ATP + UDP-N-acetylmuramate + L-Alanine <=> ADP + Orthophosphate + UDP-N-acetylmuramoyl-L-alanine (R03193, EC 6.3.2.8). Catalysed by UDP-N-acetylmuramate--alanine ligase: K5X80_09240, murC (K5X80_15130).
* O-Acetyl-L-homoserine <=> L-Cystathionine. O-Acetyl-L-homoserine + L-Cysteine <=> L-Cystathionine + Acetate (R03217, EC 2.5.1.48). Catalysed by cystathionine gamma-synthase: metB.
* 4-Trimethylammoniobutanal <=> 4-Trimethylammoniobutanoate. 4-Trimethylammoniobutanal + NAD+ + H2O <=> 4-Trimethylammoniobutanoate + NADH + H+ (R03283, EC 1.2.1.3). Catalysed by aldehyde dehydrogenase (NAD+): K5X80_05215, K5X80_12720.
* 2-Carboxy-2,5-dihydro-5-oxofuran-2-acetate <=> 2-Oxo-2,3-dihydrofuran-5-acetate. 2-Carboxy-2,5-dihydro-5-oxofuran-2-acetate <=> 2-Oxo-2,3-dihydrofuran-5-acetate + CO2 (R03470, EC 4.1.1.44). Catalysed by 4-carboxymuconolactone decarboxylase: K5X80_05250.
* 3'-AMP <=> Adenosine. 3'-AMP + H2O <=> Adenosine + Orthophosphate (R01562, EC 3.1.3.6). Catalysed by 5'/3'-nucleotidase: surE.
* 3'-UMP <=> Uridine. 3'-UMP + H2O <=> Uridine + Orthophosphate (R01877, EC 3.1.3.6). Catalysed by 5'/3'-nucleotidase: surE.
* Carbamate <=> Carbamoyl phosphate. ATP + Carbamate <=> ADP + Carbamoyl phosphate (R01395, EC 6.3.5.5). Catalysed by carbamoyl-phosphate synthase large subunit: carB; carbamoyl-phosphate synthase small subunit: carA.
* D-Allose 6-phosphate <=> D-Allulose 6-phosphate (R09030, EC 5.3.1.6). Catalysed by ribose 5-phosphate isomerase B: rpiB.
* L-Selenocysteine <=> L-Alanine + Hydrogen selenide. L-Selenocysteine + Reduced acceptor <=> Hydrogen selenide + L-Alanine + Acceptor (R03599, EC 4.4.1.16). Catalysed by cysteine desulfurase / selenocysteine lyase: K5X80_02495.
* Phylloquinone <=> Phylloquinol. Phylloquinone + NADH + H+ <=> Phylloquinol + NAD+ (R03816, EC 1.6.5.2). Catalysed by NAD(P)H dehydrogenase (quinone): wrbA.
* Glutaminyl-tRNA <=> L-Glutamyl-tRNA(Gln). Glutaminyl-tRNA + L-Glutamate + Orthophosphate + ADP <=> L-Glutamyl-tRNA(Gln) + L-Glutamine + ATP + H2O (R03905, EC 6.3.5.7). Catalysed by aspartyl-tRNA(Asn)/glutamyl-tRNA(Gln) amidotransferase subunit A: gatA (K5X80_15425); aspartyl-tRNA(Asn)/glutamyl-tRNA(Gln) amidotransferase subunit B: gatB (K5X80_15420); aspartyl-tRNA(Asn)/glutamyl-tRNA(Gln) amidotransferase subunit C: gatC (K5X80_15430).
* 3'-CMP <=> Cytidine. 3'-CMP + H2O <=> Cytidine + Orthophosphate (R02370, EC 3.1.3.6). Catalysed by 5'/3'-nucleotidase: surE.
* 2-Hydroxyglutarate <=> 2-Hydroxyglutaryl-CoA. Acetyl-CoA + 2-Hydroxyglutarate <=> Acetate + 2-Hydroxyglutaryl-CoA (R04000, EC 2.8.3.12). Catalysed by glutaconate CoA-transferase, subunit B: K5X80_14705.
* 3-Hydroxyisovaleryl-CoA <=> 3-Methylcrotonyl-CoA. 3-Hydroxyisovaleryl-CoA <=> 3-Methylcrotonyl-CoA + H2O (R04137, EC 4.2.1.17). Catalysed by enoyl-CoA hydratase: K5X80_15900.
* (2S,3S)-3-Hydroxy-2-methylbutanoyl-CoA <=> 2-Methylbut-2-enoyl-CoA. (2S,3S)-3-Hydroxy-2-methylbutanoyl-CoA <=> 2-Methylbut-2-enoyl-CoA + H2O (R04204, EC 4.2.1.17). Catalysed by enoyl-CoA hydratase: K5X80_15900.
* 2-Methylbut-2-enoyl-CoA <=> (S)-2-Methylbutanoyl-CoA. (S)-2-Methylbutanoyl-CoA + Acceptor <=> 2-Methylbut-2-enoyl-CoA + Reduced acceptor (R03172, EC 1.3.8.7). Catalysed by acyl-CoA dehydrogenase: K5X80_00235, K5X80_05665, K5X80_12860.
* Cortolone <=> Tetrahydrocortisone. Cortolone + NAD+ <=> Tetrahydrocortisone + NADH + H+ (R04831, EC 1.1.1.53). Catalysed by 3alpha(or 20beta)-hydroxysteroid dehydrogenase: K5X80_06045, K5X80_06050, K5X80_12515.
* Cortol <=> Urocortisol. Cortol + NAD+ <=> Urocortisol + NADH + H+ (R04834, EC 1.1.1.53). Catalysed by 3alpha(or 20beta)-hydroxysteroid dehydrogenase: K5X80_06045, K5X80_06050, K5X80_12515.
* Pregnanediol <=> Pregnanolone. Pregnanediol + NAD+ <=> Pregnanolone + NADH + H+ (R04847, EC 1.1.1.53). Catalysed by 3alpha(or 20beta)-hydroxysteroid dehydrogenase: K5X80_06045, K5X80_06050, K5X80_12515.
* Phenylpropanoate <=> cis-3-(Carboxy-ethyl)-3,5-cyclo-hexadiene-1,2-diol. Phenylpropanoate + Oxygen + NADH + H+ <=> cis-3-(Carboxy-ethyl)-3,5-cyclo-hexadiene-1,2-diol + NAD+ (R06782, EC 1.14.12.19). Catalysed by 3-phenylpropionate/trans-cinnamate dioxygenase ferredoxin reductase component: K5X80_02945.
* 5-Hydroxyindoleacetaldehyde <=> 5-Hydroxyindoleacetate. 5-Hydroxyindoleacetaldehyde + NAD+ + H2O <=> 5-Hydroxyindoleacetate + H+ + NADH (R04903, EC 1.2.1.3). Catalysed by aldehyde dehydrogenase (NAD+): K5X80_05215, K5X80_12720.
* L-Selenocysteine <=> L-Selenocystathionine. O-Phosphorylhomoserine + L-Selenocysteine <=> L-Selenocystathionine + Orthophosphate (R04944, EC 2.5.1.48). Catalysed by cystathionine gamma-synthase: metB.
* L-Selenocystathionine <=> Selenohomocysteine. L-Selenocystathionine + H2O <=> Selenohomocysteine + Ammonia + Pyruvate (R04941, EC 4.4.1.13). Catalysed by cysteine-S-conjugate beta-lyase: metC.
* Selenohomocysteine <=> L-Selenomethionine. Selenohomocysteine + 5-Methyltetrahydropteroyltri-L-glutamate <=> L-Selenomethionine + Tetrahydropteroyltri-L-glutamate (R09365, EC 2.1.1.13). Catalysed by 5-methyltetrahydrofolate--homocysteine methyltransferase: K5X80_03165, metH.
* L-Selenomethionine <=> Selenomethionyl-tRNA(Met). ATP + L-Selenomethionine + tRNA(Met) <=> AMP + Diphosphate + Selenomethionyl-tRNA(Met) (R04773, EC 6.1.1.10). Catalysed by methionyl-tRNA synthetase: metG (K5X80_10175).
* L-Selenocysteine <=> L-Selenocystathionine. O-Succinyl-L-homoserine + L-Selenocysteine <=> L-Selenocystathionine + Succinate (R04946, EC 2.5.1.48). Catalysed by cystathionine gamma-synthase: metB.
* Guanosine 3'-phosphate <=> Guanosine. Guanosine 3'-phosphate + H2O <=> Guanosine + Orthophosphate (R02148, EC 3.1.3.6). Catalysed by 5'/3'-nucleotidase: surE.
* trans-3-Chloroacrylic acid <=> trans-3-Chloroallyl aldehyde. trans-3-Chloroallyl aldehyde + H2O <=> trans-3-Chloroacrylic acid + 2 H+ (R05237, EC 1.2.1.3). Catalysed by aldehyde dehydrogenase (NAD+): K5X80_05215, K5X80_12720.
* trans-3-Chloroallyl aldehyde <=> trans-3-Chloro-2-propene-1-ol. trans-3-Chloro-2-propene-1-ol + NAD+ <=> trans-3-Chloroallyl aldehyde + NADH + H+ (R05233, EC 1.1.1.1). Catalysed by alcohol dehydrogenase: K5X80_05590; S-(hydroxymethyl)glutathione dehydrogenase / alcohol dehydrogenase: K5X80_01430.
* trans-3-Chloro-2-propene-1-ol <=> trans-1,3-Dichloropropene. trans-1,3-Dichloropropene + H2O <=> trans-3-Chloro-2-propene-1-ol + Hydrochloric acid (R05367, EC 3.8.1.5). Catalysed by haloalkane dehalogenase: K5X80_05910.
* cis-3-Chloroacrylic acid <=> cis-3-Chloroallyl aldehyde. cis-3-Chloroallyl aldehyde + H2O <=> cis-3-Chloroacrylic acid + 2 H+ (R05238, EC 1.2.1.3). Catalysed by aldehyde dehydrogenase (NAD+): K5X80_05215, K5X80_12720.
* cis-3-Chloroallyl aldehyde <=> cis-3-Chloro-2-propene-1-ol. cis-3-Chloro-2-propene-1-ol + NAD+ <=> cis-3-Chloroallyl aldehyde + NADH + H+ (R05234, EC 1.1.1.1). Catalysed by alcohol dehydrogenase: K5X80_05590; S-(hydroxymethyl)glutathione dehydrogenase / alcohol dehydrogenase: K5X80_01430.
* cis-3-Chloro-2-propene-1-ol <=> cis-1,3-Dichloropropene. cis-1,3-Dichloropropene + H2O <=> cis-3-Chloro-2-propene-1-ol + Hydrochloric acid (R05368, EC 3.8.1.5). Catalysed by haloalkane dehalogenase: K5X80_05910.
* Chloroacetic acid <=> Chloroacetaldehyde. Chloroacetaldehyde + NAD+ + H2O <=> Chloroacetic acid + NADH + H+ (R05286, EC 1.2.1.3). Catalysed by aldehyde dehydrogenase (NAD+): K5X80_05215, K5X80_12720.
* 2-Chloroethanol <=> 1,2-Dichloroethane. 1,2-Dichloroethane + H2O <=> 2-Chloroethanol + Hydrochloric acid (R05284, EC 3.8.1.5). Catalysed by haloalkane dehalogenase: K5X80_05910.
* cis-2-Chloro-4-carboxymethylenebut-2-en-1,4-olide <=> 2-Chloromaleylacetate. cis-2-Chloro-4-carboxymethylenebut-2-en-1,4-olide + H2O <=> 2-Chloromaleylacetate (R05511, EC 3.1.1.45). Catalysed by carboxymethylenebutenolidase: K5X80_00515, K5X80_02275.
* 4-Fluoromuconolactone <=> 2-Maleylacetate. 4-Fluoromuconolactone + H2O <=> 2-Maleylacetate + Hydrofluoric acid (R08121, EC 3.1.1.45). Catalysed by carboxymethylenebutenolidase: K5X80_00515, K5X80_02275.
* (S)-2-Aminobutanoate <=> 2-Oxobutanoate. (S)-2-Aminobutanoate + 2-Oxoglutarate <=> 2-Oxobutanoate + L-Glutamate (R10991, EC 2.6.1.42). Catalysed by branched-chain amino acid aminotransferase: K5X80_08035.
* (S)-2-Aminobutanoate <=> gamma-L-Glutamyl-L-2-aminobutyrate. ATP + L-Glutamate + (S)-2-Aminobutanoate <=> ADP + Orthophosphate + gamma-L-Glutamyl-L-2-aminobutyrate (R10993, EC 6.3.2.2). Catalysed by glutamate---cysteine ligase: K5X80_12000.
* gamma-L-Glutamyl-L-2-aminobutyrate <=> Ophthalmate. ATP + gamma-L-Glutamyl-L-2-aminobutyrate + Glycine <=> ADP + Orthophosphate + Ophthalmate (R10994, EC 6.3.2.3). Catalysed by glutathione synthase: gshB.
* Acyl-[acyl-carrier protein] <=> Acyl phosphate. Acyl-[acyl-carrier protein] + Orthophosphate <=> Acyl phosphate + Acyl-carrier protein (R12240, EC 2.3.1.274). Catalysed by phosphate acyltransferase: plsX (K5X80_07810).
* Acyl-[acyl-carrier protein] + Malonyl-[acyl-carrier protein] <=> 3-Oxoacyl-[acyl-carrier protein] + CO2 + Acyl-carrier protein (R02768, EC 2.3.1.179). Catalysed by 3-oxoacyl-[acyl-carrier-protein] synthase II: fabF.
* 1,3,4,6-Tetrachloro-1,4-cyclohexadiene + H2O <=> 2,4,5-Trichloro-2,5-cyclohexadiene-1-ol + Hydrochloric acid (R05369, EC 3.8.1.5). Catalysed by haloalkane dehalogenase: K5X80_05910.
* 2,4,5-Trichloro-2,5-cyclohexadiene-1-ol + H2O <=> 2,5-Dichloro-2,5-cyclohexadiene-1,4-diol + Hydrochloric acid (R05370, EC 3.8.1.5). Catalysed by haloalkane dehalogenase: K5X80_05910.

Other genes on the map
* ccoN (K5X80_10700): cytochrome-c oxidase, cbb3-type subunit I [K00404; EC 7.1.1.9]
* ccoO (K5X80_10705): cytochrome c oxidase cbb3-type subunit II [K00405]
* ccoP (K5X80_10715): cytochrome c oxidase cbb3-type subunit III [K00406]
* petA (K5X80_01875): ubiquinol-cytochrome c reductase iron-sulfur subunit [K00411; EC 7.1.1.8]
* K5X80_01870: cytochrome b/b6 [K00412]
* K5X80_05945: nuclear transport factor 2 family protein [K01822; EC 5.3.3.1]
* K5X80_06675: nuclear transport factor 2 family protein [K01822; EC 5.3.3.1]
* K5X80_14630: nuclear transport factor 2 family protein [K01822; EC 5.3.3.1]
* atpA (K5X80_07710): F0F1 ATP synthase subunit alpha [K02111; EC 7.1.2.2, 7.2.2.1]
* atpD (K5X80_07700): F0F1 ATP synthase subunit beta [K02112; EC 7.1.2.2, 7.2.2.1]
* K5X80_07695: ATP synthase F1 subunit epsilon [K02114]
* ctaD (K5X80_12155): cytochrome c oxidase subunit I [K02274; EC 7.1.1.9]
* coxB (K5X80_12160): cytochrome c oxidase subunit II [K02275; EC 7.1.1.9]
* K5X80_12135: cytochrome c oxidase subunit 3 [K02276; EC 7.1.1.9]
* cyoC (K5X80_06440): cytochrome o ubiquinol oxidase subunit III [K02299]
* cyoD (K5X80_06435): cytochrome o ubiquinol oxidase subunit IV [K02300]
* K5X80_15165: penicillin-binding protein 2 [K03587; EC 3.4.16.4]
* mtgA (K5X80_15600): monofunctional biosynthetic peptidoglycan transglycosylase [K03814; EC 2.4.99.28]
* K5X80_04915: PBP1A family penicillin-binding protein [K05366; EC 2.4.99.28, 3.4.16.4]
* K5X80_09625: transglycosylase domain-containing protein [K05366; EC 2.4.99.28, 3.4.16.4]
* mrdA (K5X80_10600): penicillin-binding protein 2 [K05515; EC 3.4.16.4]

The pathway described above: Metabolic pathways - Caenibius sp. WL
KEGG pathway caen01100

Modules complete in this genome
* Valine/isoleucine biosynthesis, pyruvate => valine / 2-oxobutanoate => isoleucine (M00019)
* Serine biosynthesis, glycerate-3P => serine (M00020)
* Cysteine biosynthesis, serine => cysteine (M00021)
* Shikimate pathway, phosphoenolpyruvate + erythrose-4P => chorismate (M00022)
* Tryptophan biosynthesis, chorismate => tryptophan (M00023)
* Phenylalanine biosynthesis, chorismate => phenylpyruvate => phenylalanine (M00024)
* Histidine biosynthesis, PRPP => histidine (M00026)
* Ornithine biosynthesis, glutamate => ornithine (M00028)
* De novo purine biosynthesis, PRPP + glutamine => IMP (M00048)
* Adenine ribonucleotide biosynthesis, IMP => ADP,ATP (M00049)
* Guanine ribonucleotide biosynthesis, IMP => GDP,GTP (M00050)
* Pyrimidine ribonucleotide biosynthesis, UMP => UDP/UTP,CDP/CTP (M00052)
* Cytochrome c oxidase, cbb3-type (M00156)
* Ectoine biosynthesis, aspartate => ectoine (M00033)
* Deoxyribonucleotide biosynthesis, ADP/GDP/CDP/UDP => dATP/dGTP/dCTP/dUTP (M00053)
* Tyrosine biosynthesis, chorismate => arogenate => tyrosine (M00040)
* beta-Oxidation, acyl-CoA synthesis (M00086)
* Glucuronate degradation, glucuronate => pyruvate + glyceraldehyde-3P (M00061)
* NADH:quinone oxidoreductase, prokaryotes (M00144)
* Succinate dehydrogenase, prokaryotes (M00149)
* Citrate cycle, first carbon oxidation, oxaloacetate => 2-oxoglutarate (M00010)
* Citrate cycle, second carbon oxidation, 2-oxoglutarate => oxaloacetate (M00011)
* Glyoxylate cycle (M00012)
* Glycolysis, core module involving three-carbon compounds (M00002)
* Gluconeogenesis, oxaloacetate => fructose-6P (M00003)
* PRPP biosynthesis, ribose-5P => PRPP (M00005)
* NAD biosynthesis, aspartate => quinolinate => NAD (M00115)
* Glutathione biosynthesis, glutamate => glutathione (M00118)
* Pentose phosphate pathway, non-oxidative phase, fructose-6P => ribose-5P (M00007)
* Citrate cycle (TCA cycle, Krebs cycle) (M00009)
* Proline biosynthesis, glutamate => proline (M00015)
* Lysine biosynthesis, succinyl-DAP pathway, aspartate => lysine (M00016)
* Methionine biosynthesis, aspartate => homoserine => methionine (M00017)
* Threonine biosynthesis, aspartate => homoserine => threonine (M00018)
* Coenzyme A biosynthesis, pantothenate => CoA (M00120)
* Biotin biosynthesis, pimeloyl-ACP/CoA => biotin (M00123)
* Lycopene biosynthesis, geranylgeranyl-PP => lycopene (M00097)
* Propanoyl-CoA metabolism, propanoyl-CoA => succinyl-CoA (M00741)
* Assimilatory sulfate reduction, sulfate => H2S (M00176)
* Cytochrome bc1 complex respiratory unit (M00151)
* Cytochrome c oxidase, prokaryotes (M00155)
* Glycine cleavage system (M00621)
* Cytochrome o ubiquinol oxidase (M00417)
* Isoleucine biosynthesis, threonine => 2-oxobutanoate => isoleucine (M00570)
* F-type ATPase, prokaryotes and chloroplasts (M00157)
* Leucine biosynthesis, 2-oxoisovalerate => 2-oxoisocaproate (M00432)
* Fatty acid biosynthesis, initiation (M00082)
* Fatty acid biosynthesis, elongation (M00083)
* CAM (Crassulacean acid metabolism), dark (M00168)
* Pyruvate oxidation, pyruvate => acetyl-CoA (M00307)
* beta-Oxidation (M00087)
* CAM (Crassulacean acid metabolism), light (M00169)
* Arginine biosynthesis, ornithine => arginine (M00844)
* Lipoic acid biosynthesis, plants and bacteria, octanoyl-ACP => dihydrolipoyl-E2/H (M00881)
* Pyrimidine deoxyribonucleotide biosynthesis, UDP => dTTP (M00938)
* Proline degradation, proline => glutamate (M00970)
* UDP-GlcNAc biosynthesis, prokaryotes, Fru-6P => UDP-GlcNAc (M00909)
* UDP-MurNAc biosynthesis, Fru-6P => UDP-MurNAc (M00995)
* UDP-GlcA/GalA biosynthesis, UDP-Glc => UDP-GlcA => UDP-GalA (M00999)
* UDP-ManNAcA biosynthesis, UDP-GlcNAc => UDP-ManNAcA (M01014)
* GDP-Man biosynthesis, Fru-6P => GDP-Man (M01000)

Related pathways
* Glycolysis / Gluconeogenesis; Citrate cycle (TCA cycle); Pentose phosphate pathway; Pentose and glucuronate interconversions; Fructose and mannose metabolism; Galactose metabolism; Ascorbate and aldarate metabolism; Fatty acid biosynthesis; Fatty acid degradation; Steroid biosynthesis; Ubiquinone and other terpenoid-quinone biosynthesis; Oxidative phosphorylation; Arginine biosynthesis; Purine metabolism; Pyrimidine metabolism; Alanine, aspartate and glutamate metabolism; Glycine, serine and threonine metabolism; Monobactam biosynthesis; Cysteine and methionine metabolism; Valine, leucine and isoleucine degradation; Valine, leucine and isoleucine biosynthesis; Lysine biosynthesis; Lysine degradation; Arginine and proline metabolism; Carbapenem biosynthesis; Histidine metabolism; Tyrosine metabolism; Phenylalanine metabolism; Chlorocyclohexane and chlorobenzene degradation; Benzoate degradation; Fluorobenzoate degradation; Tryptophan metabolism; Phenylalanine, tyrosine and tryptophan biosynthesis; Novobiocin biosynthesis; beta-Alanine metabolism; Taurine and hypotaurine metabolism; Selenocompound metabolism; Cyanoamino acid metabolism; D-Amino acid metabolism; Glutathione metabolism; Starch and sucrose metabolism; Amino sugar and nucleotide sugar metabolism; Streptomycin biosynthesis; O-Antigen nucleotide sugar biosynthesis; Exopolysaccharide biosynthesis; Peptidoglycan biosynthesis; Teichoic acid biosynthesis; Glycerolipid metabolism; Inositol phosphate metabolism; Glycerophospholipid metabolism; Pyruvate metabolism; Dioxin degradation; Xylene degradation; Toluene degradation; Chloroalkane and chloroalkene degradation; Naphthalene degradation; Aminobenzoate degradation; Glyoxylate and dicarboxylate metabolism; Nitrotoluene degradation; Propanoate metabolism; Styrene degradation; Butanoate metabolism; C5-Branched dibasic acid metabolism; One carbon pool by folate; Methane metabolism; Thiamine metabolism; Riboflavin metabolism; Vitamin B6 metabolism; Nicotinate and nicotinamide metabolism; Pantothenate and CoA biosynthesis; Biotin metabolism; Lipoic acid metabolism; Folate biosynthesis; Atrazine degradation; Porphyrin metabolism; Terpenoid backbone biosynthesis; Limonene degradation; Carotenoid biosynthesis; Pinene, camphor and geraniol degradation; Nitrogen metabolism; Sulfur metabolism; Caprolactam degradation; Steroid degradation; Biosynthesis of various plant secondary metabolites; Biosynthesis of vancomycin group antibiotics
